Microbial metabolism in diverse environments - Siminovitchia fortis (part 2 of 2)
KEGG pathway sfor01120
Organism: Siminovitchia fortis (Prokaryotes > Bacteria > Bacilli > Siminovitchia)
The steps and any description are KEGG's general ones. This genome's genes are matched to them by orthology.

Further reactions:
  Oxaloacetate <=> Phosphoenolpyruvate. ATP + Oxaloacetate <=> ADP + Phosphoenolpyruvate + CO2 (R00341, EC 4.1.1.49). Catalysed by phosphoenolpyruvate carboxykinase (ATP): pckA (QNH23_02095).
  Ectoine <=> N(alpha)-Acetyl-L-2,4-diaminobutyrate. Ectoine + H2O <=> N(alpha)-Acetyl-L-2,4-diaminobutyrate (R09800, EC 3.5.4.44). Catalysed by ectoine hydrolase: QNH23_12635.
  Acetaldehyde <=> Acetate. Acetaldehyde + NAD+ + H2O <=> Acetate + NADH + H+ (R00710, EC 1.2.1.3). Catalysed by aldehyde dehydrogenase (NAD+): QNH23_07175, QNH23_07345, QNH23_12875, QNH23_13985, QNH23_14610.
  Glycolate <=> Glyoxylate. Glycolate + NADP+ <=> Glyoxylate + NADPH + H+ (R00465, EC 1.1.1.79). Catalysed by glyoxylate/hydroxypyruvate/2-ketogluconate reductase: QNH23_11025, QNH23_14030.
  Glycolate <=> Glyoxylate. Glycolate + Oxygen <=> Glyoxylate + Hydrogen peroxide (R00475, EC 1.1.3.15). Catalysed by glycolate dehydrogenase FAD-linked subunit: QNH23_00275, QNH23_09065; glycolate dehydrogenase FAD-binding subunit: QNH23_09075; glycolate dehydrogenase iron-sulfur subunit: QNH23_00280, QNH23_09070.
  Glycolate <=> Glyoxylate. Glycolate + Acceptor <=> Glyoxylate + Reduced acceptor (R00476, EC 1.1.99.14). Catalysed by glycolate dehydrogenase FAD-linked subunit: QNH23_00275, QNH23_09065; glycolate dehydrogenase FAD-binding subunit: QNH23_09075; glycolate dehydrogenase iron-sulfur subunit: QNH23_00280, QNH23_09070.
  Glycolate <=> Glyoxylate. Glycolate + NAD+ <=> Glyoxylate + NADH + H+ (R00717, EC 1.1.1.26). Catalysed by glyoxylate reductase: QNH23_02370.
  (S)-Malate <=> Glyoxylate. (S)-Malate + CoA <=> Acetyl-CoA + H2O + Glyoxylate (R00472, EC 2.3.3.9). Catalysed by malate synthase: QNH23_09960.
  Pyruvate <=> Phosphoenolpyruvate. ATP + Pyruvate <=> ADP + Phosphoenolpyruvate (R00200, EC 2.7.1.40). Catalysed by pyruvate kinase: pyk (QNH23_02810).
  Phosphonoacetaldehyde <=> Acetaldehyde. Phosphonoacetaldehyde + H2O <=> Acetaldehyde + Orthophosphate (R00747, EC 3.11.1.1). Catalysed by phosphonoacetaldehyde hydrolase: QNH23_09090.
  Pyruvate <=> Acetyl-CoA. Pyruvate + CoA + NAD+ <=> Acetyl-CoA + CO2 + NADH + H+ (R00209, EC 1.2.1.104). Catalysed by pyruvate dehydrogenase E1 component subunit alpha: pdhA (QNH23_08800); pyruvate dehydrogenase E1 component subunit beta: QNH23_08795; dihydrolipoyl dehydrogenase: lpdA (QNH23_02050), lpdA (QNH23_05270), lpdA (QNH23_08785); pyruvate dehydrogenase E2 component (dihydrolipoyllysine-residue acetyltransferase): QNH23_08790, QNH23_10160, QNH23_12690, QNH23_13805.
  Succinate semialdehyde <=> Succinate. Succinate semialdehyde + NAD+ + H2O <=> Succinate + NADH + H+ (R00713, EC 1.2.1.16). Catalysed by succinate-semialdehyde dehydrogenase / glutarate-semialdehyde dehydrogenase: QNH23_11065, QNH23_17090, QNH23_18200.
  Succinate semialdehyde <=> Succinate. Succinate semialdehyde + NADP+ + H2O <=> Succinate + NADPH + H+ (R00714, EC 1.2.1.16, 1.2.1.79). Catalysed by succinate-semialdehyde dehydrogenase / glutarate-semialdehyde dehydrogenase: QNH23_11065, QNH23_17090, QNH23_18200.
  (S)-3-Hydroxybutanoyl-CoA <=> Acetoacetyl-CoA. (S)-3-Hydroxybutanoyl-CoA + NADP+ <=> Acetoacetyl-CoA + NADPH + H+ (R01976, EC 1.1.1.157). Catalysed by 3-hydroxybutyryl-CoA dehydrogenase: QNH23_06200, QNH23_17720.
  L-Glutamate <=> L-Glutamine. 2 L-Glutamate + NADP+ <=> L-Glutamine + 2-Oxoglutarate + NADPH + H+ (R00114, EC 1.4.1.13). Catalysed by glutamate synthase (NADPH) small chain: QNH23_10970.
  L-Glutamate <=> 2-Oxoglutarate. L-Glutamate + NAD+ + H2O <=> 2-Oxoglutarate + Ammonia + NADH + H+ (R00243, EC 1.4.1.2). Catalysed by glutamate dehydrogenase: QNH23_01665.
  2-Oxoglutarate <=> Succinyl-CoA. 2-Oxoglutarate + CoA + NAD+ <=> Succinyl-CoA + CO2 + NADH + H+ (R08549, EC 1.2.1.105). Catalysed by 2-oxoglutarate dehydrogenase E1 component: QNH23_07375; dihydrolipoyl dehydrogenase: lpdA; 2-oxoglutarate dehydrogenase E2 component (dihydrolipoamide succinyltransferase): odhB (QNH23_07370).
  L-Glutamate <=> 4-Aminobutanoate. L-Glutamate <=> 4-Aminobutanoate + CO2 (R00261, EC 4.1.1.15). Catalysed by glutamate decarboxylase: QNH23_11460.
  4-Aminobutanoate <=> Succinate semialdehyde. 4-Aminobutanoate + 2-Oxoglutarate <=> Succinate semialdehyde + L-Glutamate (R01648, EC 2.6.1.19). Catalysed by 4-aminobutyrate aminotransferase / (S)-3-amino-2-methylpropionate transaminase / 5-aminovalerate transaminase: gabT.
  L-Glutamyl-tRNA(Glu) <=> (S)-4-Amino-5-oxopentanoate. L-Glutamyl-tRNA(Glu) + NADPH + H+ <=> (S)-4-Amino-5-oxopentanoate + tRNA(Glu) + NADP+ (R04109, EC 1.2.1.70). Catalysed by glutamyl-tRNA reductase: hemA (QNH23_03610).
  (S)-4-Amino-5-oxopentanoate <=> 5-Aminolevulinate. 5-Aminolevulinate <=> (S)-4-Amino-5-oxopentanoate (R02272, EC 5.4.3.8). Catalysed by glutamate-1-semialdehyde 2,1-aminomutase: hemL (QNH23_03635), QNH23_17000.
  5-Aminolevulinate <=> Porphobilinogen. 2 5-Aminolevulinate <=> Porphobilinogen + 2 H2O (R00036, EC 4.2.1.24). Catalysed by porphobilinogen synthase: hemB (QNH23_03630).
  Porphobilinogen <=> Hydroxymethylbilane. 4 Porphobilinogen + H2O <=> Hydroxymethylbilane + 4 Ammonia (R00084, EC 2.5.1.61). Catalysed by hydroxymethylbilane synthase: hemC (QNH23_03620).
  Hydroxymethylbilane <=> Uroporphyrinogen III. Hydroxymethylbilane <=> Uroporphyrinogen III + H2O (R03165, EC 4.2.1.75). Catalysed by uroporphyrinogen-III synthase: QNH23_03625.
  Uroporphyrinogen III <=> Precorrin 2. 2 S-Adenosyl-L-methionine + Uroporphyrinogen III <=> 2 S-Adenosyl-L-homocysteine + Precorrin 2 (R03194, EC 2.1.1.107). Catalysed by uroporphyrin-III C-methyltransferase: cobA (QNH23_17370).
  Isocitrate <=> Glyoxylate. Isocitrate <=> Succinate + Glyoxylate (R00479, EC 4.1.3.1). Catalysed by isocitrate/methylisocitrate lyase: aceA.
  3-Phospho-D-glycerate <=> 3-Phosphonooxypyruvate. 3-Phospho-D-glycerate + NAD+ <=> 3-Phosphonooxypyruvate + NADH + H+ (R01513, EC 1.1.1.95). Catalysed by D-3-phosphoglycerate dehydrogenase / 2-oxoglutarate reductase: serA (QNH23_10935).
  Glycerone phosphate <=> Methylglyoxal. Glycerone phosphate <=> Methylglyoxal + Orthophosphate (R01016, EC 4.2.3.3). Catalysed by methylglyoxal synthase: mgsA (QNH23_10920).
  D-Ribose 5-phosphate <=> 5-Phospho-alpha-D-ribose 1-diphosphate. ATP + D-Ribose 5-phosphate <=> AMP + 5-Phospho-alpha-D-ribose 1-diphosphate (R01049, EC 2.7.6.1). Catalysed by ribose-phosphate pyrophosphokinase: QNH23_15800.
  Glutaryl-CoA <=> Glutaconyl-1-CoA. Glutaryl-CoA + Acceptor <=> Glutaconyl-1-CoA + Reduced acceptor (R05579, EC 1.3.99.32). Catalysed by glutaryl-CoA dehydrogenase (non-decarboxylating): QNH23_03565.
  D-Lysine <=> 6-Amino-2-oxohexanoate. D-Lysine + 2-Oxo acid <=> 6-Amino-2-oxohexanoate + D-Amino acid (R02851, EC 2.6.1.21). Catalysed by D-alanine transaminase: dat (QNH23_02245).
  L-Serine <=> O-Acetyl-L-serine. L-Serine + Acetyl-CoA <=> O-Acetyl-L-serine + CoA (R00586, EC 2.3.1.30). Catalysed by serine O-acetyltransferase: cysE (QNH23_15595).
  Hydrogen sulfide + O-Acetyl-L-serine <=> Acetate + L-Cysteine. O-Acetyl-L-serine + Hydrogen sulfide <=> L-Cysteine + Acetate (R00897, EC 2.5.1.47). Catalysed by cysteine synthase: cysK (QNH23_15690).
  L-Serine <=> 5,10-Methylenetetrahydromethanopterin. L-Serine + 5,6,7,8-Tetrahydromethanopterin <=> 5,10-Methylenetetrahydromethanopterin + Glycine + H2O (R09099, EC 2.1.2.1). Catalysed by glycine hydroxymethyltransferase: glyA.
  2-Phospho-D-glycerate <=> 3-Phospho-D-glycerate (R01518, EC 5.4.2.12). Catalysed by 2,3-bisphosphoglycerate-independent phosphoglycerate mutase: gpmI (QNH23_01085).
  4-Hydroxybenzoate <=> Phenol. 4-Hydroxybenzoate <=> Phenol + CO2 (R01238, EC 4.1.1.61). Catalysed by flavin prenyltransferase: QNH23_01955.
  Formate <=> CO2. Formate + NAD+ <=> H+ + CO2 + NADH (R00519, EC 1.17.1.9). Catalysed by formate dehydrogenase major subunit: fdhF (QNH23_01210).
  S-(Hydroxymethyl)glutathione <=> S-Formylglutathione. S-(Hydroxymethyl)glutathione + NAD+ <=> S-Formylglutathione + NADH + H+ (R06983, EC 1.1.1.284). Catalysed by S-(hydroxymethyl)glutathione dehydrogenase / alcohol dehydrogenase: QNH23_10750.
  Methylamine <=> N-Methyl-L-glutamate. Methylamine + L-Glutamate <=> Ammonia + N-Methyl-L-glutamate (R01586, EC 2.1.1.21). Catalysed by methylamine---glutamate N-methyltransferase subunit C: QNH23_14445.
  D-Gluconic acid <=> 2-Keto-D-gluconic acid. D-Gluconic acid + NADP+ <=> 2-Keto-D-gluconic acid + NADPH + H+ (R01739, EC 1.1.1.215). Catalysed by glyoxylate/hydroxypyruvate/2-ketogluconate reductase: QNH23_11025, QNH23_14030.
  D-Gluconic acid <=> 2-Keto-D-gluconic acid. D-Gluconic acid + FAD <=> 2-Keto-D-gluconic acid + FADH2 (R01741, EC 1.1.99.3). Catalysed by gluconate 2-dehydrogenase alpha chain: QNH23_06930, QNH23_09980; gluconate 2-dehydrogenase gamma chain: QNH23_06925, QNH23_09985.
  L-Aspartate 4-semialdehyde <=> (2S,4S)-4-Hydroxy-2,3,4,5-tetrahydrodipicolinate. L-Aspartate 4-semialdehyde + Pyruvate <=> (2S,4S)-4-Hydroxy-2,3,4,5-tetrahydrodipicolinate + H2O (R10147, EC 4.3.3.7). Catalysed by 4-hydroxy-tetrahydrodipicolinate synthase: dapA (QNH23_07775), dapA (QNH23_12880), hpaI (QNH23_14335).
  5-Hydroxyectoine <=> (2S,3S)-2-Acetamido-3-hydroxy-4-aminobutyrate. 5-Hydroxyectoine + H2O <=> (2S,3S)-2-Acetamido-3-hydroxy-4-aminobutyrate (R13638, EC 3.5.4.44). Catalysed by ectoine hydrolase: QNH23_12635.
  3-Hydroxypimeloyl-CoA <=> 3-Oxopimeloyl-CoA. 3-Hydroxypimeloyl-CoA + NAD+ <=> 3-Oxopimeloyl-CoA + NADH + H+ (R05305, EC 1.1.1.35). Catalysed by 3-hydroxyacyl-CoA dehydrogenase: QNH23_01380.
  3-Oxopimeloyl-CoA <=> Glutaryl-CoA. 3-Oxopimeloyl-CoA + CoA <=> Glutaryl-CoA + Acetyl-CoA (R05586, EC 2.3.1.16). Catalysed by acetyl-CoA acyltransferase: QNH23_01385, QNH23_16140.
  Xanthine <=> Urate. Xanthine + NAD+ + H2O <=> Urate + NADH + H+ (R02103, EC 1.17.1.4). Catalysed by xanthine dehydrogenase molybdenum-binding subunit: QNH23_07575.
  Ammonia <=> L-Glutamine. ATP + L-Glutamate + Ammonia <=> ADP + Orthophosphate + L-Glutamine (R00253, EC 6.3.1.2). Catalysed by glutamine synthetase: glnA (QNH23_07615), QNH23_18195.
  Acrylic acid <=> Propenoyl-CoA. Acetyl-CoA + Acrylic acid <=> Acetate + Propenoyl-CoA (R05509, EC 2.8.3.12). Catalysed by glutaconate CoA-transferase, subunit A: QNH23_11085, QNH23_11095; glutaconate CoA-transferase, subunit B: QNH23_11080, QNH23_11090.
  Acrylic acid <=> Acrylamide. Acrylic acid + Ammonia <=> Acrylamide + H2O (R05551, EC 3.5.1.4). Catalysed by amidase: QNH23_10705.
  3'-Phosphoadenylyl sulfate <=> Adenylyl sulfate. 3'-Phosphoadenylyl sulfate + H2O <=> Adenylyl sulfate + Orthophosphate (R00508, EC 3.1.3.7). Catalysed by bifunctional oligoribonuclease and PAP phosphatase NrnA: QNH23_02770.
  O-Succinyl-L-homoserine + Hydrogen sulfide <=> L-Homocysteine + Succinate (R01288, EC 2.5.1.48). Catalysed by cystathionine gamma-synthase: QNH23_17335.
  Thiosulfate <=> Sulfite. Thiosulfate + Cyanide ion <=> Sulfite + Thiocyanate (R01931, EC 2.8.1.1). Catalysed by thiosulfate/3-mercaptopyruvate sulfurtransferase: QNH23_06025.
  D-Glucose 1-phosphate <=> UDP-glucose. UTP + D-Glucose 1-phosphate <=> Diphosphate + UDP-glucose (R00289, EC 2.7.7.9). Catalysed by UTP--glucose-1-phosphate uridylyltransferase: galU (QNH23_11250).
  Ethanol <=> Acetaldehyde. Ethanol + NAD+ <=> Acetaldehyde + NADH + H+ (R00754, EC 1.1.1.1). Catalysed by S-(hydroxymethyl)glutathione dehydrogenase / alcohol dehydrogenase: QNH23_10750; alcohol dehydrogenase, propanol-preferring: adhP (QNH23_11360).
  D-Fructose 1-phosphate <=> Glycerone phosphate. D-Fructose 1-phosphate <=> Glycerone phosphate + D-Glyceraldehyde (R02568, EC 4.1.2.13). Catalysed by fructose-bisphosphate aldolase, class II: QNH23_14025, fba.
  Butanoyl-CoA <=> Crotonoyl-CoA. Butanoyl-CoA + FAD <=> FADH2 + Crotonoyl-CoA (R01175, EC 1.3.8.1). Catalysed by butyryl-CoA dehydrogenase: QNH23_17730.
  L-Homoserine <=> O-Phospho-L-homoserine. ATP + L-Homoserine <=> ADP + O-Phospho-L-homoserine (R01771, EC 2.7.1.39). Catalysed by homoserine kinase: thrB (QNH23_10875).
  O-Phospho-L-homoserine <=> L-Threonine. O-Phospho-L-homoserine + H2O <=> L-Threonine + Orthophosphate (R01466, EC 4.2.3.1). Catalysed by threonine synthase: thrC (QNH23_10870), QNH23_17270.
  L-Threonine <=> Glycine. L-Threonine <=> Glycine + Acetaldehyde (R00751, EC 4.1.2.48). Catalysed by threonine aldolase: ltaE (QNH23_13340).
  L-Homoserine <=> L-Aspartate 4-semialdehyde. L-Homoserine + NAD+ <=> L-Aspartate 4-semialdehyde + NADH + H+ (R01773, EC 1.1.1.3). Catalysed by homoserine dehydrogenase: QNH23_10865.
  L-Homoserine <=> L-Aspartate 4-semialdehyde. L-Homoserine + NADP+ <=> L-Aspartate 4-semialdehyde + NADPH + H+ (R01775, EC 1.1.1.3). Catalysed by homoserine dehydrogenase: QNH23_10865.
  L-Homoserine <=> O-Succinyl-L-homoserine. Succinyl-CoA + L-Homoserine <=> CoA + O-Succinyl-L-homoserine (R01777, EC 2.3.1.46). Catalysed by homoserine O-succinyltransferase/O-acetyltransferase: metA (QNH23_06830).
  4-Hydroxyphenylacetate <=> 3,4-Dihydroxyphenylacetate. 4-Hydroxyphenylacetate + Oxygen + NADH + H+ <=> 3,4-Dihydroxyphenylacetate + NAD+ + H2O (R02698, EC 1.14.14.9). Catalysed by 4-hydroxyphenylacetate 3-monooxygenase: hpaB (QNH23_06980), hpaB (QNH23_14325).
  N-Succinyl-LL-2,6-diaminoheptanedioate <=> LL-2,6-Diaminoheptanedioate. N-Succinyl-LL-2,6-diaminoheptanedioate + H2O <=> Succinate + LL-2,6-Diaminoheptanedioate (R02734, EC 3.5.1.18). Catalysed by succinyl-diaminopimelate desuccinylase: QNH23_02010, pepV (QNH23_02240), QNH23_18210.
  LL-2,6-Diaminoheptanedioate <=> meso-2,6-Diaminoheptanedioate (R02735, EC 5.1.1.7). Catalysed by diaminopimelate epimerase: dapF (QNH23_18405).
  meso-2,6-Diaminoheptanedioate <=> L-Lysine. meso-2,6-Diaminoheptanedioate <=> L-Lysine + CO2 (R00451, EC 4.1.1.20). Catalysed by diaminopimelate decarboxylase: lysA (QNH23_05540), QNH23_11190.
  L-Fuculose 1-phosphate <=> (S)-Lactaldehyde + Glycerone phosphate. L-Fuculose 1-phosphate <=> Glycerone phosphate + (S)-Lactaldehyde (R02262, EC 4.1.2.17). Catalysed by L-fuculose-phosphate aldolase: QNH23_15035.
  D-Allose 6-phosphate <=> D-Allulose 6-phosphate (R09030, EC 5.3.1.6). Catalysed by ribose 5-phosphate isomerase B: rpiB.
  3-Hydroxy-3-(4-methylpent-3-en-1-yl)glutaryl-CoA <=> 7-Methyl-3-oxo-6-octenoyl-CoA. 3-Hydroxy-3-(4-methylpent-3-en-1-yl)glutaryl-CoA <=> 7-Methyl-3-oxo-6-octenoyl-CoA + Acetate (R08090, EC 4.1.3.4). Catalysed by hydroxymethylglutaryl-CoA lyase: QNH23_05395.
  7-Methyl-3-oxo-6-octenoyl-CoA <=> 5-Methylhex-4-enoyl-CoA + Acetyl-CoA. 7-Methyl-3-oxo-6-octenoyl-CoA + CoA <=> 5-Methylhex-4-enoyl-CoA + Acetyl-CoA (R08091, EC 2.3.1.16). Catalysed by acetyl-CoA acyltransferase: QNH23_01385, QNH23_16140.
  (2E)-5-Methylhexa-2,4-dienoyl-CoA <=> 3-Hydroxy-5-methylhex-4-enoyl-CoA. (2E)-5-Methylhexa-2,4-dienoyl-CoA + H2O <=> 3-Hydroxy-5-methylhex-4-enoyl-CoA (R08093, EC 4.2.1.17). Catalysed by enoyl-CoA hydratase: QNH23_10105.
  5-Methyl-3-oxo-4-hexenoyl-CoA <=> 3-Methylcrotonyl-CoA. 5-Methyl-3-oxo-4-hexenoyl-CoA + CoA <=> 3-Methylcrotonyl-CoA + Acetyl-CoA (R08095, EC 2.3.1.16). Catalysed by acetyl-CoA acyltransferase: QNH23_01385, QNH23_16140.
  2,3,4,5-Tetrahydrodipicolinate <=> (2S,4S)-4-Hydroxy-2,3,4,5-tetrahydrodipicolinate. 2,3,4,5-Tetrahydrodipicolinate + NAD+ + H2O <=> (2S,4S)-4-Hydroxy-2,3,4,5-tetrahydrodipicolinate + NADH + H+ (R04198, EC 1.17.1.8). Catalysed by 4-hydroxy-tetrahydrodipicolinate reductase: dapB (QNH23_05860).
  2,3,4,5-Tetrahydrodipicolinate <=> (2S,4S)-4-Hydroxy-2,3,4,5-tetrahydrodipicolinate. 2,3,4,5-Tetrahydrodipicolinate + NADP+ + H2O <=> (2S,4S)-4-Hydroxy-2,3,4,5-tetrahydrodipicolinate + NADPH + H+ (R04199, EC 1.17.1.8). Catalysed by 4-hydroxy-tetrahydrodipicolinate reductase: dapB.
  N-Succinyl-LL-2,6-diaminoheptanedioate <=> N-Succinyl-2-L-amino-6-oxoheptanedioate. N-Succinyl-LL-2,6-diaminoheptanedioate + 2-Oxoglutarate <=> N-Succinyl-2-L-amino-6-oxoheptanedioate + L-Glutamate (R04475, EC 2.6.1.17). Catalysed by acetylornithine/N-succinyldiaminopimelate aminotransferase: QNH23_07120.
  Chloroacetaldehyde <=> Chloroacetic acid. Chloroacetaldehyde + NAD+ + H2O <=> Chloroacetic acid + NADH + H+ (R05286, EC 1.2.1.3). Catalysed by aldehyde dehydrogenase (NAD+): QNH23_07175, QNH23_07345, QNH23_12875, QNH23_13985, QNH23_14610.
  Chloroacetic acid <=> Glycolate. Chloroacetic acid + H2O <=> Glycolate + Hydrochloric acid (R05287, EC 3.8.1.2). Catalysed by 2-haloacid dehalogenase: QNH23_12515.
  trans-3-Chloro-2-propene-1-ol <=> trans-3-Chloroallyl aldehyde. trans-3-Chloro-2-propene-1-ol + NAD+ <=> trans-3-Chloroallyl aldehyde + NADH + H+ (R05233, EC 1.1.1.1). Catalysed by S-(hydroxymethyl)glutathione dehydrogenase / alcohol dehydrogenase: QNH23_10750; alcohol dehydrogenase, propanol-preferring: adhP.
  trans-3-Chloroallyl aldehyde <=> trans-3-Chloroacrylic acid. trans-3-Chloroallyl aldehyde + H2O <=> trans-3-Chloroacrylic acid + 2 H+ (R05237, EC 1.2.1.3). Catalysed by aldehyde dehydrogenase (NAD+): QNH23_07175, QNH23_07345, QNH23_12875, QNH23_13985, QNH23_14610.
  cis-3-Chloro-2-propene-1-ol <=> cis-3-Chloroallyl aldehyde. cis-3-Chloro-2-propene-1-ol + NAD+ <=> cis-3-Chloroallyl aldehyde + NADH + H+ (R05234, EC 1.1.1.1). Catalysed by S-(hydroxymethyl)glutathione dehydrogenase / alcohol dehydrogenase: QNH23_10750; alcohol dehydrogenase, propanol-preferring: adhP.
  cis-3-Chloroallyl aldehyde <=> cis-3-Chloroacrylic acid. cis-3-Chloroallyl aldehyde + H2O <=> cis-3-Chloroacrylic acid + 2 H+ (R05238, EC 1.2.1.3). Catalysed by aldehyde dehydrogenase (NAD+): QNH23_07175, QNH23_07345, QNH23_12875, QNH23_13985, QNH23_14610.
  Benzoylacetyl-CoA <=> Benzoyl-CoA. Benzoylacetyl-CoA + CoA <=> Benzoyl-CoA + Acetyl-CoA (R05506, EC 2.3.1.16). Catalysed by acetyl-CoA acyltransferase: QNH23_01385, QNH23_16140.
  1-Hydroxymethylnaphthalene <=> 1-Naphthaldehyde. 1-Hydroxymethylnaphthalene + NAD+ <=> 1-Naphthaldehyde + NADH + H+ (R06917, EC 1.1.1.1). Catalysed by S-(hydroxymethyl)glutathione dehydrogenase / alcohol dehydrogenase: QNH23_10750; alcohol dehydrogenase, propanol-preferring: adhP.
  (2-Naphthyl)methanol <=> 2-Naphthaldehyde. (2-Naphthyl)methanol + NAD+ <=> 2-Naphthaldehyde + NADH + H+ (R06927, EC 1.1.1.1). Catalysed by S-(hydroxymethyl)glutathione dehydrogenase / alcohol dehydrogenase: QNH23_10750; alcohol dehydrogenase, propanol-preferring: adhP.
  2-Phenylacetamide <=> Phenylacetic acid. 2-Phenylacetamide + H2O <=> Phenylacetic acid + Ammonia (R02540, EC 3.5.1.4). Catalysed by amidase: QNH23_10705.
  Phenylacetonitrile <=> Phenylacetic acid. Phenylacetonitrile + 2 H2O <=> Phenylacetic acid + Ammonia (R07855, EC 3.5.5.1). Catalysed by nitrilase: QNH23_01300.
  3-Hydroxy-5-oxohexanoate <=> 3-Hydroxy-5-oxohexanoyl-CoA. 3-Hydroxy-5-oxohexanoate + Acetyl-CoA <=> 3-Hydroxy-5-oxohexanoyl-CoA + Acetate (R07832, EC 2.8.3.8). Catalysed by acetate CoA/acetoacetate CoA-transferase alpha subunit: QNH23_13915; acetate CoA/acetoacetate CoA-transferase beta subunit: QNH23_13910.
  Benzonitrile <=> Benzoate. Benzonitrile + 2 H2O <=> Benzoate + Ammonia (R05591, EC 3.5.5.1). Catalysed by nitrilase: QNH23_01300.
  Benzamide <=> Benzoate. Benzamide + H2O <=> Benzoate + Ammonia (R05590, EC 3.5.1.4). Catalysed by amidase: QNH23_10705.
  3,24-Dioxocholest-4-en-26-oyl-CoA <=> 3-Oxochol-4-en-24-oyl-CoA. 3,24-Dioxocholest-4-en-26-oyl-CoA + CoA <=> 3-Oxochol-4-en-24-oyl-CoA + Propanoyl-CoA (R13467, EC 2.3.1.16). Catalysed by acetyl-CoA acyltransferase: QNH23_01385, QNH23_16140.
  3,22-Dioxochol-4-en-24-oyl-CoA <=> 3-Oxopregnene-20-carboxyl-CoA. 3,22-Dioxochol-4-en-24-oyl-CoA + CoA <=> 3-Oxopregnene-20-carboxyl-CoA + Acetyl-CoA (R13471, EC 2.3.1.16). Catalysed by acetyl-CoA acyltransferase: QNH23_01385, QNH23_16140.
  3-[(3aS,4S,5R,7aS)-5-Hydroxy-7a-methyl-1-oxooctahydro-1H-inden-4-yl]-3-oxopropanoyl-CoA <=> (3aS,4S,5R,7aS)-5-Hydroxy-7a-methyl-1-oxooctahydro-1H-indene-4-carboxyl-CoA + Acetyl-CoA. 3-[(3aS,4S,5R,7aS)-5-Hydroxy-7a-methyl-1-oxooctahydro-1H-inden-4-yl]-3-oxopropanoyl-CoA + CoA <=> (3aS,4S,5R,7aS)-5-Hydroxy-7a-methyl-1-oxooctahydro-1H-indene-4-carboxyl-CoA + Acetyl-CoA (R13479, EC 2.3.1.16). Catalysed by acetyl-CoA acyltransferase: QNH23_01385, QNH23_16140.
  9-Carboxy-6-methyl-3,7-dioxononanoyl-CoA <=> 7-Carboxy-4-methyl-5-oxoheptanoyl-CoA. 9-Carboxy-6-methyl-3,7-dioxononanoyl-CoA + CoA <=> 7-Carboxy-4-methyl-5-oxoheptanoyl-CoA + Acetyl-CoA (R13483, EC 2.3.1.16). Catalysed by acetyl-CoA acyltransferase: QNH23_01385, QNH23_16140.

Modules complete in this genome:
  Ectoine biosynthesis, aspartate => ectoine (M00033)
  Pentose phosphate pathway, non-oxidative phase, fructose-6P => ribose-5P (M00007)
  Assimilatory sulfate reduction, sulfate => H2S (M00176)
  Phosphate acetyltransferase-acetate kinase pathway, acetyl-CoA => acetate (M00579)

Related pathways:
  Glycolysis / Gluconeogenesis; Citrate cycle (TCA cycle); Pentose phosphate pathway; Fructose and mannose metabolism; Purine metabolism; Glycine, serine and threonine metabolism; Lysine biosynthesis; Lysine degradation; Tyrosine metabolism; Phenylalanine metabolism; Benzoate degradation; Inositol phosphate metabolism; Pyruvate metabolism; Chloroalkane and chloroalkene degradation; Naphthalene degradation; Aminobenzoate degradation; Glyoxylate and dicarboxylate metabolism; Styrene degradation; Methane metabolism; Carbon fixation by Calvin cycle; Other carbon fixation pathways; Vitamin B6 metabolism; Nicotinate and nicotinamide metabolism; Pinene, camphor and geraniol degradation; Nitrogen metabolism; Sulfur metabolism
